Lactobacillus rhamnosus strain B1 (Tjmoutinho/Lactobacillus): Alanine, aspartate and glutamate metabolism
Organism: Lacticaseibacillus rhamnosus
12 reactions and 13 genes.
The model file names no subsystems; reactions are grouped by the subsystem or pathway that their identifiers have in BiGG, VMH, KEGG or MetaCyc, so a group may be only a fragment of its pathway.

reaction | equation | compartment | EC | gene rule | PMID
rxn00509_c: Succinate-semialdehyde:NADP+ oxidoreductase | H2O + NADP + 4-Oxobutanoate => NADPH + Succinate + 2 H+ | cytosol | 1.2.1.16, 1.2.1.79 | 47715_._329_._peg_._883 | -
rxn00345_c: N-Acetyl-L-aspartate amidohydrolase | H2O + N-Acetyl-L-aspartate <=> Acetate + L-Aspartate | cytosol | 3.5.1.15 | 47715_._329_._peg_._242 | -
rxn00260_c: L-Aspartate:2-oxoglutarate aminotransferase | 2-Oxoglutarate + L-Aspartate <=> L-Glutamate + Oxaloacetate | cytosol | 2.6.1.1 | 47715_._329_._peg_._1958 or 47715_._329_._peg_._2581 | -
rxn00187_c: L-Glutamate:ammonia ligase (ADP-forming) | ATP + NH3 + L-Glutamate => ADP + Phosphate + L-Glutamine + H+ | cytosol | 6.3.1.2 | 47715_._329_._peg_._1737 | -
rxn00085_c: L-Glutamate:NADP+ oxidoreductase (transaminating) | NADP + 2 L-Glutamate <=> NADPH + 2-Oxoglutarate + L-Glutamine + H+ | cytosol | 1.4.1.13 | 47715_._329_._peg_._765 and 47715_._329_._peg_._766 | -
rxn00184_c: L-Glutamate:NADP+ oxidoreductase (deaminating) | H2O + NADP + L-Glutamate <=> NADPH + NH3 + 2-Oxoglutarate + H+ | cytosol | 1.4.1.3, 1.4.1.4 | 47715_._329_._peg_._1455 | -
rxn01434_c: L-Citrulline:L-aspartate ligase (AMP-forming) | ATP + L-Aspartate + Citrulline <=> PPi + AMP + 2 H+ + L-Argininosuccinate | cytosol | 6.3.4.5 | 47715_._329_._peg_._294 | -
rxn00802_c: 2-(Nomega-L-arginino)succinate arginine-lyase (fumarate-forming) | L-Argininosuccinate <=> L-Arginine + Fumarate | cytosol | 4.3.2.1 | 47715_._329_._peg_._295 | -
rxn00347_c: L-Aspartate ammonia-lyase | L-Aspartate <=> NH3 + Fumarate | cytosol | 3.5.1.38, 4.3.1.1 | 47715_._329_._peg_._351 | -
rxn00508_c: Succinate-semialdehyde:NAD+ oxidoreductase | H2O + NAD + 4-Oxobutanoate => NADH + Succinate + 2 H+ | cytosol | 1.2.1.16, 1.2.1.24 | 47715_._329_._peg_._883 | -
rxn00113_c: Carbon-dioxide:ammonia ligase (ADP-forming,carbamate-phosphorylating) | H2O + 2 ATP + CO2 + NH3 <=> 2 ADP + Phosphate + 3 H+ + Carbamoylphosphate | cytosol | 6.3.4.16, 6.3.4.16- | 47715_._329_._peg_._2063 | -
rxn00342_c: L-Asparagine amidohydrolase | H2O + L-Asparagine => NH3 + L-Aspartate | cytosol | 3.5.1.1, 3.5.1.38 | 47715_._329_._peg_._808 | -

Genes: 47715_._329_._peg_._883, 47715_._329_._peg_._295, 47715_._329_._peg_._242, 47715_._329_._peg_._1737, 47715_._329_._peg_._2063, 47715_._329_._peg_._1455, 47715_._329_._peg_._1958, 47715_._329_._peg_._2581, 47715_._329_._peg_._294, 47715_._329_._peg_._765, 47715_._329_._peg_._766, 47715_._329_._peg_._808, 47715_._329_._peg_._351